One subsystem of Path2Models BMID000000142669, a genome-scale metabolic model of Chamaesiphon minutus PCC 6605: 1 reaction and 3 genes.
The model assigns no subsystems; reactions are grouped by the KEGG pathway of their KEGG reaction, so a group may be only a fragment of its pathway. Arrows are two-way because the pipeline did not curate directions.

- H(+) + beta-D-glucose 6-phosphate(2-) + ADP ⇌ ATP + D-glucopyranose in the intracellular. ATP:D-glucose 6-phosphotransferase (EC 2.7.1.1, 2.7.1.2), encoded by Cha6605_5421 or Cha6605_5689 or Cha6605_6113. KEGG R00299.

Subsystem: Butirosin and neomycin biosynthesis